One subsystem of 431947.7 (emmamglass/PATHGENN), a genome-scale metabolic model of Porphyromonas gingivalis ATCC 33277: 3 reactions.
The model file names no subsystems; reactions are grouped by the subsystem or pathway that their identifiers have in BiGG, VMH, KEGG or MetaCyc, so a group may be only a fragment of its pathway.

1. Acyl-Coa:Sn-Glycerol-3-Phosphate 1-O-Acyltransferase, EC 2.3.1.15
   strcoa + Glycerol-3-phosphate ⇌ 1-octadecanoyl-sn-glycerol 3-phosphate + CoA  (cytosol)

2. 1-Acylglycerolphosphate Acyltransferase, EC 2.3.1.51
   strcoa + 1-octadecanoyl-sn-glycerol 3-phosphate ⇌ CoA + (2R)-2,3-bis(octadecanoyloxy)propyl phosphate  (cytosol)

3. Cytidine Diphosphoglyceride Pyrophosphorylase, EC 2.7.7.41
   (2R)-2,3-bis(octadecanoyloxy)propyl phosphate + CTP ⇌ CDP-1,2-dioctadecanoylglycerol + PPi  (cytosol)

Subsystem: superpathway of phospholipid biosynthesis I (bacteria)